Fructose and mannose metabolism in Bifidobacterium pseudocatenulatum IPLA36007
Subsystem of AGORA2 Bifidobacterium pseudocatenulatum IPLA36007, a genome-scale metabolic model of Bifidobacterium pseudocatenulatum IPLA36007, version 2.01. It holds 7 reactions and 7 genes.

reaction | equation | compartment | EC | gene rule | PMID
FBA2: D-Fructose 1-Phosphate D-Glyceraldehyde-3-Phosphate-Lyase | D-Fructose 1-phosphate <=> Dihydroxyacetone phosphate + D-Glyceraldehyde | cytosol | 4.1.2.13 | AW18_RS04235 | -
HEX4: Hexokinase (D-Mannose:ATP) | ATP + D-Mannose => ADP + H+ + D-Mannose 6-phosphate | cytosol | 2.7.1.1, 2.7.1.7 | - | -
MAN6PI: Mannose-6-Phosphate Isomerase | D-Mannose 6-phosphate <=> D-Fructose 6-phosphate | cytosol | 5.3.1.8 | - | -
F6PE4PL: D-Fructose-6-phosphate D-erythrose-4-phosphate-lyase | D-Fructose 6-phosphate + phosphate => Acetyl phosphate + D-Erythrose 4-phosphate + H2O | cytosol | 4.1.2.22 | AW18_RS05980 | -
MANA4: Alpha-galactosidase (EC 3.2.1.22) | H2O + mannotriose (beta-1,4) <=> D-Galactose + Melibiose | cytosol | 3.2.1.22 | AW18_RS04395 or AW18_RS03760 or AW18_RS01840 | -
XYLI2: xylose isomerase | D-glucose <=> D-Fructose | cytosol | 5.3.1.5 | AW18_RS07545 | -
HEX7: Hexokinase (D-Fructose:ATP) | ATP + D-Fructose => ADP + D-Fructose 6-phosphate + H+ | cytosol | 2.7.1.1, 2.7.1.4 | AW18_RS08710 | -

Genes: AW18_RS05980, AW18_RS04235, AW18_RS08710, AW18_RS04395, AW18_RS03760, AW18_RS01840, AW18_RS07545